Arginine and proline metabolism in Pantoea agglomerans 299R
Subsystem of Pantoea_agglomerans_299R_SEED_model (roschlec/phdproject), a genome-scale metabolic model of Pantoea agglomerans 299R. It holds 36 reactions and 45 genes.
The model file names no subsystems; reactions are grouped by the subsystem or pathway that their identifiers have in BiGG, VMH, KEGG or MetaCyc, so a group may be only a fragment of its pathway.

1. Creatinine iminohydrolase, EC 3.5.4.1, 3.5.4.21
   H2O + H+ + Creatinine ⇌ NH3 + N-Methylhydantoin  (cytosol_0)
   Genes: fig|6666666.267997.peg.3235

2. 1-Pyrroline-4-hydroxy-2-carboxylate aminohydrolase (decyclizing), EC 3.5.4.22
   NH3 + 2,5-Dioxopentanoate → H2O + H+ + 1-Pyrroline-4-hydroxy-2-carboxylate  (cytosol_0)
   Genes: fig|6666666.267997.peg.2490

3. gamma-glutamyl-gamma aminobutyric acid dehydrogenase, EC 1.2.1.-
   H2O + NADP + gamma-glutamyl-gamma-butyraldehyde → NADPH + 2 H+ + gamma-Glutamyl-GABA  (cytosol_0)
   Genes: fig|6666666.267997.peg.2790 or fig|6666666.267997.peg.3492

4. L-Arginine iminohydrolase, EC 3.5.3.6
   H2O + L-Arginine → NH3 + Citrulline  (cytosol_0)
   Genes: fig|6666666.267997.peg.1686 or fig|6666666.267997.peg.1686

5. N2-Acetyl-L-ornithine:2-oxoglutarate aminotransferase, EC 2.6.1.11
   2-Oxoglutarate + N-Acetylornithine ⇌ L-Glutamate + 2-Acetamido-5-oxopentanoate  (cytosol_0)
   Genes: fig|6666666.267997.peg.2733

6. N2-succinyl-L-ornithine:2-oxoglutarate 5-aminotransferase, EC 2.6.1.13, 2.6.1.81
   2-Oxoglutarate + N2-Succinyl-L-ornithine ⇌ L-Glutamate + N-Succinyl-L-glutamate 5-semialdehyde  (cytosol_0)
   Genes: fig|6666666.267997.peg.159

7. ATP:L-glutamate 5-phosphotransferase, EC 2.7.2.11
   ATP + L-Glutamate ⇌ ADP + L-Glutamyl 5-phosphate  (cytosol_0)
   Genes: fig|6666666.267997.peg.3581

8. L glutamate 5 semialdehyde NADP plus 5 oxidoreductase phosphorylating, EC 1.2.1.41
   NADPH + H+ + L-Glutamyl 5-phosphate → NADP + Phosphate + L-Glutamate5-semialdehyde  (cytosol_0)
   Genes: fig|6666666.267997.peg.3580

9. L-glutamate 5-semialdehyde dehydratase (spontaneous)
   L-Glutamate5-semialdehyde → H2O + H+ + 1-Pyrroline-5-carboxylate  (cytosol_0)
   Genes: unknown gene

10. Proline dehydrogenase, EC 1.5.99.8
   FAD + L-Proline ⇌ FADH2 + 1-Pyrroline-5-carboxylate  (cytosol_0)
   Genes: fig|6666666.267997.peg.2380

11. L-Proline:NADP+ 5-oxidoreductase, EC 1.5.1.2
   NADP + L-Proline ⇌ NADPH + 2 H+ + 1-Pyrroline-5-carboxylate  (cytosol_0)
   Genes: fig|6666666.267997.peg.1010

12. L-Proline:NAD+ 5-oxidoreductase, EC 1.5.1.2
   NAD + L-Proline ⇌ NADH + 2 H+ + 1-Pyrroline-5-carboxylate  (cytosol_0)
   Genes: fig|6666666.267997.peg.1010

13. L-Glutamate 5-semialdehyde:NAD+ oxidoreductase, EC 1.2.1.88, 1.5.1.12
   H2O + NAD + L-Glutamate5-semialdehyde → NADH + L-Glutamate + 2 H+  (cytosol_0)
   Genes: fig|6666666.267997.peg.2380

14. Acetyl-CoA:L-glutamate N-acetyltransferase, EC 2.3.1.1
   Acetyl-CoA + L-Glutamate → CoA + H+ + N-Acetyl-L-glutamate  (cytosol_0)
   Genes: fig|6666666.267997.peg.3279

15. ATP:N-acetyl-L-glutamate 5-phosphotransferase, EC 2.7.2.8
   ATP + N-Acetyl-L-glutamate ⇌ ADP + n-acetylglutamyl-phosphate  (cytosol_0)
   Genes: fig|6666666.267997.peg.1794 or fig|6666666.267997.peg.1794

16. N acetyl L glutamate 5 semialdehyde NADP plus 5 oxidoreductase phosphrylating, EC 1.2.1.38
   NADPH + H+ + n-acetylglutamyl-phosphate → NADP + Phosphate + 2-Acetamido-5-oxopentanoate  (cytosol_0)
   Genes: fig|6666666.267997.peg.1795

17. N-succinyl-L-glutamate amidohydrolase, EC 3.5.1.96
   H2O + N-Succinyl-L-glutamate ⇌ L-Glutamate + Succinate  (cytosol_0)
   Genes: fig|6666666.267997.peg.155 or fig|6666666.267997.peg.155

18. N-succinyl-L-glutamate 5-semialdehyde:NAD+ oxidoreductase, EC 1.2.1.-, 1.2.1.71
   H2O + NAD + N-Succinyl-L-glutamate 5-semialdehyde → NADH + 2 H+ + N-Succinyl-L-glutamate  (cytosol_0)
   Genes: fig|6666666.267997.peg.157

19. 4-Guanidinobutanamide amidohydrolase, EC 3.5.1.4
   H2O + 4-Guanidinobutanamide → NH3 + 4-Guanidinobutanoate  (cytosol_0)
   Genes: fig|6666666.267997.peg.2526 or fig|6666666.267997.peg.3331

20. 4-Guanidinobutanoate amidinohydrolase, EC 3.5.3.7
   H2O + 4-Guanidinobutanoate ⇌ Urea + GABA  (cytosol_0)
   Genes: fig|6666666.267997.peg.2739 or fig|6666666.267997.peg.1392

21. Urea:carbon-dioxide ligase (ADP-forming), EC 6.3.4.6
   ATP + Urea + H2CO3 → ADP + Phosphate + H+ + Allophanate  (cytosol_0)
   Genes: fig|6666666.267997.peg.3966 or fig|6666666.267997.peg.3822

22. Urea-1-carboxylate amidohydrolase, EC 3.5.1.54
   H2O + 3 H+ + Allophanate → 2 CO2 + 2 NH3  (cytosol_0)
   Genes: fig|6666666.267997.peg.3821 or (fig|6666666.267997.peg.2874 and fig|6666666.267997.peg.2875)

23. L Arginine 4 aminobutanoate amidinotransferase, EC 2.1.4.1
   L-Arginine + GABA ⇌ Ornithine + 4-Guanidinobutanoate  (cytosol_0)
   Genes: fig|6666666.267997.peg.398 or fig|6666666.267997.peg.3806

24. L ornithine carboxy lyase putrescine forming, EC 4.1.1.17
   Ornithine + H+ → CO2 + Putrescine  (cytosol_0)
   Genes: fig|6666666.267997.peg.1078 or fig|6666666.267997.peg.3302

25. L ornithine ammonia lyase cyclizing L proline forming, EC 4.3.1.12
   Ornithine → NH3 + L-Proline  (cytosol_0)
   Genes: fig|6666666.267997.peg.2044

26. N2-Acetyl-L-ornithine amidohydrolase, EC 3.5.1.14, 3.5.1.16
   H2O + N-Acetylornithine ⇌ Acetate + Ornithine  (cytosol_0)
   Genes: (fig|6666666.267997.peg.1676 or fig|6666666.267997.peg.1796) or fig|6666666.267997.peg.2006

27. Carbamoyl-phosphate:L-ornithine carbamoyltransferase, EC 2.1.3.3
   Ornithine + Carbamoylphosphate → Phosphate + H+ + Citrulline  (cytosol_0)
   Genes: fig|6666666.267997.peg.1688 or fig|6666666.267997.peg.1685

28. L arginine carboxy lyase agmatine forming, EC 4.1.1.19
   L-Arginine + H+ → CO2 + Agmatine  (cytosol_0)
   Genes: fig|6666666.267997.peg.2953

29. Agmatine amidinohydrolase, EC 3.5.3.11
   H2O + Agmatine → Urea + Putrescine  (cytosol_0)
   Genes: fig|6666666.267997.peg.2952

30. succinyl-CoA:L-arginine N2-succinyltransferase, EC 2.3.1.109
   L-Arginine + Succinyl-CoA → CoA + H+ + N2-Succinyl-L-arginine  (cytosol_0)
   Genes: fig|6666666.267997.peg.158

31. N2-succinyl-L-arginine iminohydrolase (decarboxylating), EC 2.6.1.69, 3.5.3.23
   2 H2O + 2 H+ + N2-Succinyl-L-arginine → CO2 + 2 NH3 + N2-Succinyl-L-ornithine  (cytosol_0)
   Genes: fig|6666666.267997.peg.156 or fig|6666666.267997.peg.1686

32. carbamoyl-phosphate:N2-acetyl-L-ornithine carbamoyltransferase, EC 2.1.3.9
   Carbamoylphosphate + N-Acetylornithine → Phosphate + H+ + N-Acetyl-L-citrulline  (cytosol_0)
   Genes: fig|6666666.267997.peg.2949 or fig|6666666.267997.peg.397

33. trans 4 Hydroxy L proline acceptor oxidoreductase, EC 1.5.-.-
   FAD + trans-4-Hydroxy-L-proline ⇌ FADH2 + 3-Hydroxy-L-1-pyrroline-5-carboxylate  (cytosol_0)
   Genes: fig|6666666.267997.peg.2380

34. 4-Aminobutyraldehyde:NAD+ oxidoreductase, EC 1.2.1.3
   H2O + NADP + 4-Aminobutanal → NADPH + 2 H+ + GABA  (cytosol_0)
   Genes: fig|6666666.267997.peg.2883 or fig|6666666.267997.peg.2937 or fig|6666666.267997.peg.2407

35. 4-aminobutanal:NAD+ 1-oxidoreductase, EC 1.2.1.-, 1.2.1.19, 1.2.1.3
   H2O + NAD + 4-Aminobutanal → NADH + 2 H+ + GABA  (cytosol_0)
   Genes: (fig|6666666.267997.peg.2407 or fig|6666666.267997.peg.2937 or fig|6666666.267997.peg.2883) or (fig|6666666.267997.peg.2790 or fig|6666666.267997.peg.3492) or fig|6666666.267997.peg.3146

36. rxn05126, EC 1.2.1.-
   H2O + NAD + gamma-glutamyl-gamma-butyraldehyde → NADH + 2 H+ + gamma-Glutamyl-GABA  (cytosol_0)
   Genes: fig|6666666.267997.peg.2790 or fig|6666666.267997.peg.3492